Cysteine Metabolism in an organism or community that the file does not name
Subsystem of iCTH669 (maranasgroup/ctRBA), a genome-scale metabolic model of an organism or community that the file does not name. It holds 11 reactions and 14 genes.
The model file names no subsystems; reactions are grouped by the subsystem or pathway that their identifiers have in BiGG, VMH, KEGG or MetaCyc, so a group may be only a fragment of its pathway.

reaction | equation | compartment | EC | gene rule | PMID
Adenylyl-sulfate kinase | APS_c + ATP_c -> ADP_c + H plus c + 3 phosphoadenylylsulfate c | cytosol | 2.7.1.25 | GenBank_sulfate_adenylyltransferase,_large_subunit_Clo1313_0120 | -
3-Mercaptolactate:NAD+ oxidoreductase irreversible | H plus c + Mercaptopyruvate_c + NADH_c -> 3 Mercaptolactate c + NAD_c | cytosol | 1.1.1.27 | GenBank_L__lactate_dehydrogenase_Clo1313_1878 or GenBank_L__lactate_dehydrogenase_Clo1313_1160 | -
Phosphoadenylyl-sulfate reductase (thioredoxin) | 3 phosphoadenylylsulfate c + Reduced thioredoxin -> H plus c + Adenosine 3 5 bisphosphate c + Sulfite_c + Oxidized thioredoxin | cytosol | 1.8.4.8 | GenBank_adenylylsulfate_reductase,_thioredoxin_dependent_Clo1313_0118 or GenBank_phosphoadenosine_phosphosulfate_reductase_Clo1313_0119 | -
3',5'-bisphosphate nucleotidase | H2O_c + Adenosine 3 5 bisphosphate c -> AMP_c + Phosphate_c | cytosol | 2.7.1.25 | GenBank_sulfate_adenylyltransferase,_large_subunit_Clo1313_0120 | -
Serine O-acetyltransferase | Acetyl CoA c + L Serine c -> O Acetyl L serine c + CoA_c | cytosol | 2.3.1.30 | GenBank_serine_O__acetyltransferase_Clo1313_2724 | -
Cysteine synthase | O Acetyl L serine c + H2S_c -> Acetate_c + L Cysteine c | cytosol | 2.5.1.47, 2.5.1.65 | GenBank_cysteine_synthase_A_Clo1313_2532 or GenBank_Pyridoxal__5'__phosphate__dependent_protein_beta_subunit_Clo1313_2326 | -
Alanyl aminopeptidase (cys-gly) | Cys Gly c + H2O_c <-> L Cysteine c + Glycine_c | cytosol | 3.4.11.1, 3.4.11.2, 3.4.11.23, 3.4.13.3 | GenBank_aminoacyl__histidine_dipeptidase_Clo1313_0700 | -
O-acetyl-L-serine sulfhydrylase | O Acetyl L serine c + H2S2O3_c -> Acetate_c + H plus c + S sulfocysteine c | cytosol | 2.5.1.47, 2.5.1.48 | GenBank_cysteine_synthase_A_Clo1313_2532 or GenBank_Pyridoxal__5'__phosphate__dependent_protein_beta_subunit_Clo1313_2326 or GenBank_Cys/Met_metabolism_pyridoxal__phosphate__dependent_protein_Clo1313_0388 | -
Cysteine synthase Thiosulfate | O Acetyl L serine c + Reduced thioredoxin + H2S2O3_c -> Acetate_c + L Cysteine c + H plus c + Sulfite_c + Oxidized thioredoxin | cytosol | 2.5.1.47, 2.5.1.49 | GenBank_cysteine_synthase_A_Clo1313_2532 or GenBank_Pyridoxal__5'__phosphate__dependent_protein_beta_subunit_Clo1313_2326 or GenBank_O__acetylhomoserine/O__acetylserine_sulfhydrylase_Clo1313_2534 or GenBank_Cysteine_synthase_Clo1313_2335 | -
Cysteine transaminase | L Glutamate c + Mercaptopyruvate_c -> 2 Oxoglutarate c + L Cysteine c | cytosol | 2.6.1.1 | GenBank_aminotransferase_class_I_and_II_Clo1313_1467 or GenBank_aminotransferase_class_I_and_II_Clo1313_1657 | -
Aspartate aminotransferase, cysteate forming | L Cysteate c + 2 Oxoglutarate c <-> 3 Sulfopyruvate c + L Glutamate c | cytosol | 2.6.1.1 | GenBank_aminotransferase_class_I_and_II_Clo1313_1467 or GenBank_aminotransferase_class_I_and_II_Clo1313_1657 | -